Fatty acid biosynthesis in Chlamydia trachomatis L3/404/LN
Subsystem of Path2Models BMID000000142639, a genome-scale metabolic model of Chlamydia trachomatis L3/404/LN. It holds 43 reactions and 11 genes.
The model assigns no subsystems; reactions are grouped by the KEGG pathway of their KEGG reaction, so a group may be only a fragment of its pathway. Arrows are two-way because the pipeline did not curate directions.

1. R07765 (MNXR1839_i), EC 1.3.1.93
   H(+) + NADH(2-) + (2E)-Octadecenoyl-[acp] <-> Octadecanoyl-[acyl-carrier protein] + NAD(+)  (intracellular)
   Genes: L3404_00105
   KEGG R07765

2. Hexadecanoyl-[acyl-carrier protein]:malonyl-CoA C-acyltransferase(decarboxylating, oxoacyl- and enoyl-reducing) (MNXR1835_i), EC 1.3.1.9, 2.3.1.86
   H(+) + NADH(2-) + trans-Hexadec-2-enoyl-[acp] <-> NAD(+) + palmitoyl-[acyl-carrier protein]  (intracellular)
   Genes: L3404_00105
   KEGG R04969

3. R07762 (MNXR36453_i), EC 2.3.1.179, 2.3.1.199, 2.3.1.41
   CO(2) + 3-Oxostearoyl-[acp] + holo-[acyl-carrier protein] <-> carboxyacetyl-[acyl-carrier protein] + palmitoyl-[acyl-carrier protein]  (intracellular)
   Genes: L3404_00818
   KEGG R07762

4. Hexadecanoyl-[acyl-carrier protein:malonyl-CoA C-acyltransferase(decarboxylating, oxoacyl- and enoyl-reducing and thioester-hydrolysing) (MNXR1836_i), EC 1.3.1.10, 2.3.1.85
   H(+) + trans-Hexadec-2-enoyl-[acp] + NADPH <-> NADP(+) + palmitoyl-[acyl-carrier protein]  (intracellular)
   Genes: L3404_00105
   KEGG R04970

5. R07763 (MNXR192_i), EC 1.1.1.100
   H(+) + 3-Oxostearoyl-[acp] + NADPH <-> 3-Hydroxyoctadecanoyl-[acp] + NADP(+)  (intracellular)
   Genes: L3404_00242
   KEGG R07763

6. R07764 (MNXR148_i), EC 4.2.1.134
   H2O + (2E)-Octadecenoyl-[acp] <-> 3-Hydroxyoctadecanoyl-[acp]  (intracellular)
   Genes: L3404_00559
   KEGG R07764

7. (3R)-3-Hydroxypalmitoyl-[acyl-carrier-protein]:NADP+ oxidoreductase (MNXR190_i), EC 1.1.1.100, 2.3.1.85, 2.3.1.86
   H(+) + 3-oxopalmitoyl-[acyl-carrier protein] + NADPH <-> (3R)-3-Hydroxypalmitoyl-[acyl-carrier protein] + NADP(+)  (intracellular)
   Genes: L3404_00242
   KEGG R04543

8. (3R)-3-Hydroxypalmitoyl-[acyl-carrier-protein] hydro-lyase (MNXR146_i), EC 2.3.1.85, 2.3.1.86, 4.2.1.59, 4.2.1.61
   H2O + trans-Hexadec-2-enoyl-[acp] <-> (3R)-3-Hydroxypalmitoyl-[acyl-carrier protein]  (intracellular)
   Genes: L3404_00559
   KEGG R04544

9. (3R)-3-Hydroxytetradecanoyl-[acyl-carrier-protein]:NADP+ oxidoreductase (MNXR188_i), EC 1.1.1.100, 2.3.1.85, 2.3.1.86
   H(+) + 3-Oxotetradecanoyl-[acp] + NADPH <-> (3R)-3-Hydroxytetradecanoyl-[acyl-carrier protein] + NADP(+)  (intracellular)
   Genes: L3404_00242
   KEGG R04566

10. (3R)-3-Hydroxypalmitoyl-[acyl-carrier-protein] hydro-lyase (MNXR144_i), EC 2.3.1.85, 2.3.1.86, 4.2.1.59, 4.2.1.61
   H2O + trans-Tetradec-2-enoyl-[acp] <-> (3R)-3-Hydroxytetradecanoyl-[acyl-carrier protein]  (intracellular)
   Genes: L3404_00559
   KEGG R04568

11. (3R)-3-Hydroxydodecanoyl-[acyl-carrier-protein]:NADP+ oxidoreductase (MNXR186_i), EC 1.1.1.100, 2.3.1.85, 2.3.1.86
   H(+) + 3-Oxododecanoyl-[acp] + NADPH <-> (R)-3-Hydroxydodecanoyl-[acp] + NADP(+)  (intracellular)
   Genes: L3404_00242
   KEGG R04964

12. (3R)-3-Hydroxybutanoyl-[acyl-carrier-protein] hydro-lyase (MNXR142_i), EC 2.3.1.85, 2.3.1.86, 4.2.1.58, 4.2.1.59, 4.2.1.60, 4.2.1.61
   H2O + trans-Dodec-2-enoyl-[acp] <-> (R)-3-Hydroxydodecanoyl-[acp]  (intracellular)
   Genes: L3404_00559
   KEGG R04965

13. (3R)-3-Hydroxydecanoyl-[acyl-carrier-protein]:NADP+ oxidoreductase (MNXR185_i), EC 1.1.1.100, 2.3.1.85, 2.3.1.86
   H(+) + 3-Oxodecanoyl-[acp] + NADPH <-> (3R)-3-Hydroxydecanoyl-[acyl-carrier protein] + NADP(+)  (intracellular)
   Genes: L3404_00242
   KEGG R04534

14. (3R)-3-Hydroxybutanoyl-[acyl-carrier-protein] hydro-lyase (MNXR141_i), EC 2.3.1.85, 2.3.1.86, 4.2.1.58, 4.2.1.59, 4.2.1.60, 4.2.1.61
   H2O + trans-Dec-2-enoyl-[acp] <-> (3R)-3-Hydroxydecanoyl-[acyl-carrier protein]  (intracellular)
   Genes: L3404_00559
   KEGG R04535

15. (3R)-3-Hydroxyoctanoyl-[acyl-carrier-protein]:NADP+ oxidoreductase (MNXR196_i), EC 1.1.1.100, 2.3.1.85, 2.3.1.86
   H(+) + 3-Oxooctanoyl-[acp] + NADPH <-> (3R)-3-Hydroxyoctanoyl-[acyl-carrier protein] + NADP(+)  (intracellular)
   Genes: L3404_00242
   KEGG R04536

16. (3R)-3-Hydroxybutanoyl-[acyl-carrier-protein] hydro-lyase (MNXR152_i), EC 2.3.1.85, 2.3.1.86, 4.2.1.58, 4.2.1.59, 4.2.1.61
   H2O + trans-Oct-2-enoyl-[acp] <-> (3R)-3-Hydroxyoctanoyl-[acyl-carrier protein]  (intracellular)
   Genes: L3404_00559
   KEGG R04537

17. (3R)-3-Hydroxyhexanoyl-[acyl-carrier-protein]:NADP+ oxidoreductase (MNXR195_i), EC 1.1.1.100, 2.3.1.85, 2.3.1.86
   H(+) + 3-Oxohexanoyl-[acp] + NADPH <-> (R)-3-Hydroxyhexanoyl-[acp] + NADP(+)  (intracellular)
   Genes: L3404_00242
   KEGG R04953

18. (3R)-3-Hydroxybutanoyl-[acyl-carrier-protein] hydro-lyase (MNXR151_i), EC 2.3.1.85, 2.3.1.86, 4.2.1.58, 4.2.1.59
   H2O + trans-Hex-2-enoyl-[acp] <-> (R)-3-Hydroxyhexanoyl-[acp]  (intracellular)
   Genes: L3404_00559
   KEGG R04954

19. (3R)-3-Hydroxybutanoyl-[acyl-carrier protein]:NADP+ oxidoreductase (MNXR15709_i), EC 1.1.1.100, 2.3.1.85, 2.3.1.86
   H(+) + acetoacetyl-[acyl-carrier protein] + NADPH <-> NADP(+) + (3R)-3-Hydroxybutanoyl-[acyl-carrier protein]  (intracellular)
   Genes: L3404_00242
   KEGG R04533

20. (3R)-3-Hydroxybutanoyl-[acyl-carrier-protein] hydro-lyase (MNXR7646_i), EC 4.2.1.58, 4.2.1.59
   H2O + But-2-enoyl-[acyl-carrier protein] <-> (3R)-3-Hydroxybutanoyl-[acyl-carrier protein]  (intracellular)
   Genes: L3404_00559
   KEGG R04428

21. Tetradecanoyl-[acyl-carrier protein]:malonyl-CoA C-acyltransferase(decarboxylating, oxoacyl- and enoyl-reducing and thioester-hydrolysing) (MNXR1832_i), EC 1.3.1.10, 2.3.1.85
   H(+) + trans-Tetradec-2-enoyl-[acp] + NADPH <-> NADP(+) + myristoyl-[acyl-carrier protein]  (intracellular)
   Genes: L3404_00105
   KEGG R04967

22. Tetradecanoyl-[acyl-carrier protein]:malonyl-[acyl-carrier-protein] C-acyltransferase (decarboxylating) (MNXR36129_i), EC 2.3.1.179, 2.3.1.180, 2.3.1.41, 2.3.1.85, 2.3.1.86
   CO(2) + 3-oxopalmitoyl-[acyl-carrier protein] + holo-[acyl-carrier protein] <-> carboxyacetyl-[acyl-carrier protein] + myristoyl-[acyl-carrier protein]  (intracellular)
   Genes: L3404_00818
   KEGG R04968

23. Acyl-[acyl-carrier-protein]:malonyl-[acyl-carrier-protein] C-acyltransferase (decarboxylating) (MNXR36022_i), EC 2.3.1.179, 2.3.1.180, 2.3.1.41, 2.3.1.85, 2.3.1.86
   acetyl-[acyl-carrier protein] + carboxyacetyl-[acyl-carrier protein] <-> acetoacetyl-[acyl-carrier protein] + CO(2) + holo-[acyl-carrier protein]  (intracellular)
   Genes: L3404_00244 or L3404_00818
   KEGG R04355

24. acetyl-CoA:[acyl-carrier-protein] S-acetyltransferase (MNXR35617_i), EC 2.3.1.179, 2.3.1.180, 2.3.1.38, 2.3.1.41, 2.3.1.85, 2.3.1.86
   CoA + acetyl-[acyl-carrier protein] <-> acetyl-CoA(4-) + holo-[acyl-carrier protein]  (intracellular)
   Genes: L3404_00244 or MetaCyc_GJU4_863_MONOMER
   KEGG R01624

25. dodecanoyl-[acyl-carrier-protein]:malonyl-[acyl-carrier-protein] C-acyltransferase (decarboxylating) (MNXR54913_i), EC 2.3.1.179, 2.3.1.180, 2.3.1.41, 2.3.1.85, 2.3.1.86
   CO(2) + 3-Oxotetradecanoyl-[acp] + holo-[acyl-carrier protein] <-> carboxyacetyl-[acyl-carrier protein] + a dodecanoyl-[acp]  (intracellular)
   Genes: L3404_00818
   KEGG R04726

26. Dodecanoyl-[acyl-carrier protein]:malonyl-CoA C-acyltransferase(decarboxylating, oxoacyl- and enoyl-reducing) (MNXR55308_i), EC 1.3.1.9, 2.3.1.86
   H(+) + NADH(2-) + trans-Dodec-2-enoyl-[acp] <-> a dodecanoyl-[acp] + NAD(+)  (intracellular)
   Genes: L3404_00105
   KEGG R04724

27. Dodecanoyl-[acyl-carrier protein]: malonyl-CoA C-acyltransferase(decarboxylating, oxoacyl- and enoyl-reducing and thioester-hydrolysing) (MNXR55309_i), EC 1.3.1.10, 2.3.1.85
   H(+) + trans-Dodec-2-enoyl-[acp] + NADPH <-> NADP(+) + a dodecanoyl-[acp]  (intracellular)
   Genes: L3404_00105
   KEGG R04725

28. Dodecanoyl-[acyl-carrier-protein] hydrolase (MNXR36855_i), EC 3.1.2.14, 3.1.2.21
   H2O + a dodecanoyl-[acp] <-> H(+) + laurate + holo-[acyl-carrier protein]  (intracellular)
   KEGG R04014

29. Decanoyl-[acyl-carrier protein]:malonyl-[acyl-carrier-protein] C-acyltransferase (decarboxylating) (MNXR36128_i), EC 2.3.1.179, 2.3.1.180, 2.3.1.41, 2.3.1.85, 2.3.1.86
   CO(2) + 3-Oxododecanoyl-[acp] + holo-[acyl-carrier protein] <-> decanoyl-[acyl-carrier protein] + carboxyacetyl-[acyl-carrier protein]  (intracellular)
   Genes: L3404_00818
   KEGG R04963

30. Decanoyl-[acyl-carrier protein]:malonyl-CoA C-acyltransferase(decarboxylating, oxoacyl- and enoyl-reducing) (MNXR1825_i), EC 1.3.1.9, 2.3.1.86
   H(+) + NADH(2-) + trans-Dec-2-enoyl-[acp] <-> decanoyl-[acyl-carrier protein] + NAD(+)  (intracellular)
   Genes: L3404_00105
   KEGG R04961

31. Decanoyl-[acyl-carrier protein]:malonyl-CoA C-acyltransferase(decarboxylating, oxoacyl- and enoyl-reducing and thioester-hydrolysing) (MNXR1826_i), EC 1.3.1.10, 2.3.1.85
   H(+) + trans-Dec-2-enoyl-[acp] + NADPH <-> decanoyl-[acyl-carrier protein] + NADP(+)  (intracellular)
   Genes: L3404_00105
   KEGG R04962

32. Octanoyl-[acyl-carrier protein]:malonyl-CoA C-acyltransferase(decarboxylating, oxoacyl- and enoyl-reducing and thioester-hydrolysing) (MNXR1848_i), EC 1.3.1.10, 2.3.1.85
   H(+) + trans-Oct-2-enoyl-[acp] + NADPH <-> NADP(+) + octanoyl-[acyl-carrier protein]  (intracellular)
   Genes: L3404_00105
   KEGG R04959

33. Hexanoyl-[acyl-carrier protein]:oxoacyl- and enoyl-reducing and thioester-hydrolysing) (MNXR1846_i), EC 1.3.1.10, 2.3.1.85
   H(+) + trans-Hex-2-enoyl-[acp] + NADPH <-> Hexanoyl-[acp] + NADP(+)  (intracellular)
   Genes: L3404_00105
   KEGG R04956

34. hexanoyl-[acyl-carrier protein]:malonyl-[acyl-carrier-protein] C-acyltransferase (decarboxylating) (MNXR36126_i), EC 2.3.1.179, 2.3.1.180, 2.3.1.41, 2.3.1.85, 2.3.1.86
   CO(2) + 3-Oxooctanoyl-[acp] + holo-[acyl-carrier protein] <-> carboxyacetyl-[acyl-carrier protein] + Hexanoyl-[acp]  (intracellular)
   Genes: L3404_00818
   KEGG R04957

35. Hexanoyl-[acyl-carrier protein]:malonyl-CoA C-acyltransferase(decarboxylating, oxoacyl- and enoyl-reducing) (MNXR1845_i), EC 1.3.1.9, 2.3.1.86
   H(+) + NADH(2-) + trans-Hex-2-enoyl-[acp] <-> Hexanoyl-[acp] + NAD(+)  (intracellular)
   Genes: L3404_00105
   KEGG R04955

36. Tetradecanoyl-[acyl-carrier protein]:malonyl-CoA C-acyltransferase(decarboxylating, oxoacyl- and enoyl-reducing) (MNXR1831_i), EC 1.3.1.9, 2.3.1.86
   H(+) + NADH(2-) + trans-Tetradec-2-enoyl-[acp] <-> myristoyl-[acyl-carrier protein] + NAD(+)  (intracellular)
   Genes: L3404_00105
   KEGG R04966

37. Octanoyl-[acyl-carrier protein]:malonyl-CoA C-acyltransferase(decarboxylating, oxoacyl- and enoyl-reducing) (MNXR1847_i), EC 1.3.1.9, 2.3.1.86
   H(+) + NADH(2-) + trans-Oct-2-enoyl-[acp] <-> NAD(+) + octanoyl-[acyl-carrier protein]  (intracellular)
   Genes: L3404_00105
   KEGG R04958

38. Butyryl-[acyl-carrier protein]:malonyl-CoA C-acyltransferase(decarboxylating, oxoacyl- and enoyl-reducing) (MNXR1843_i), EC 1.3.1.9, 2.3.1.86
   H(+) + NADH(2-) + But-2-enoyl-[acyl-carrier protein] <-> Butyryl-[acp] + NAD(+)  (intracellular)
   Genes: L3404_00105
   KEGG R04429

39. butyryl-[acyl-carrier protein]:malonyl-[acyl-carrier-protein] C-acyltransferase (decarboxylating) (MNXR36125_i), EC 2.3.1.179, 2.3.1.180, 2.3.1.41, 2.3.1.85, 2.3.1.86
   CO(2) + 3-Oxohexanoyl-[acp] + holo-[acyl-carrier protein] <-> carboxyacetyl-[acyl-carrier protein] + Butyryl-[acp]  (intracellular)
   Genes: L3404_00818
   KEGG R04952

40. Butyryl-[acyl-carrier protein]:malonyl-CoA C-acyltransferase(decarboxylating, oxoacyl- and enoyl-reducing and thioester-hydrolysing) (MNXR1844_i), EC 1.3.1.10
   H(+) + But-2-enoyl-[acyl-carrier protein] + NADPH <-> Butyryl-[acp] + NADP(+)  (intracellular)
   Genes: L3404_00105
   KEGG R04430

41. Octanoyl-[acyl-carrier protein]:malonyl-[acyl-carrier-protein] C-acyltransferase (decarboxylating) (MNXR36127_i), EC 2.3.1.179, 2.3.1.180, 2.3.1.41, 2.3.1.85, 2.3.1.86
   CO(2) + 3-Oxodecanoyl-[acp] + holo-[acyl-carrier protein] <-> carboxyacetyl-[acyl-carrier protein] + octanoyl-[acyl-carrier protein]  (intracellular)
   Genes: L3404_00818
   KEGG R04960

42. Malonyl-CoA:[acyl-carrier-protein] S-malonyltransferase (MNXR35619_i), EC 2.3.1.0, 2.3.1.39, 2.3.1.85, 2.3.1.86
   CoA + carboxyacetyl-[acyl-carrier protein] <-> malonyl-CoA(5-) + holo-[acyl-carrier protein]  (intracellular)
   Genes: L3404_00243
   KEGG R01626

43. Acetyl-CoA:carbon-dioxide ligase (ADP-forming) (MNXR358_i), EC 6.4.1.2
   H(+) + malonyl-CoA(5-) + ADP + phosphate <-> acetyl-CoA(4-) + ATP + bicarbonate  (intracellular)
   Genes: L3404_00125 or L3404_00126 or L3404_00270 or L3404_00298
   KEGG R00742